One subsystem of AGORA2 Streptococcus agalactiae 2603V R, a genome-scale metabolic model of Streptococcus agalactiae 2603V R, version 2.01: 465 reactions and 128 genes (part 3 of 3).

- Morphine [cytosol] → Morphine [extracellular space]. beta-glucuronidase reaction product export Morphine, no gene assigned.
- H+ [extracellular space] + Metronidazole Beta-D-Glucuronide [extracellular space] → H+ [cytosol] + Metronidazole Beta-D-Glucuronide [cytosol]. Glucuronate transport in via proton symport Metronidazole Beta-D-Glucuronide, no gene assigned.
- Metronidazole [cytosol] → Metronidazole [extracellular space]. beta-glucuronidase reaction product export Metronidazole, no gene assigned.
- ATP [cytosol] + H2O [cytosol] + Nicotinate [extracellular space] → ADP [cytosol] + H+ [cytosol] + Nicotinate [cytosol] + phosphate [cytosol]. Nicotinic acid transport in via ABC transporter, encoded by 208435.3.1612.peg.
- H+ [extracellular space] + Sodium [cytosol] ⇌ H+ [cytosol] + Sodium [extracellular space]. Sodium Proton Antiporter (H:Na Is 1:1), encoded by (SAG0964 or SAG1887) or (unknown gene and (SAG1887 or SAG0964)). MetaNetX MNXR101803.
- Ammonium [extracellular space] ⇌ Ammonium [cytosol]. Transport of Ammonium ion (EC 3.2.1.18), no gene assigned. MetaNetX MNXR82602.
- H+ [extracellular space] + Nisoldipine (M5) Glucuronide [extracellular space] → H+ [cytosol] + Nisoldipine (M5) Glucuronide [cytosol]. Glucuronate transport in via proton symport Nisoldipine (M5) Glucuronide, no gene assigned.
- Nisoldipine (M5) [cytosol] → Nisoldipine (M5) [extracellular space]. beta-glucuronidase reaction product export Nisoldipine (M5), no gene assigned.
- H+ [extracellular space] + Norverapamil Glucuronide [extracellular space] → H+ [cytosol] + Norverapamil Glucuronide [cytosol]. Glucuronate transport in via proton symport Norverapamil Glucuronide, no gene assigned.
- Norverapamil [cytosol] → Norverapamil [extracellular space]. beta-glucuronidase reaction product export Norverapamil, no gene assigned.
- N-Hydroxylated Phenacetin Glucuronide [extracellular space] + H+ [extracellular space] → N-Hydroxylated Phenacetin Glucuronide [cytosol] + H+ [cytosol]. Glucuronate transport in via proton symport N-Hydroxylated Phenacetin Glucuronide, no gene assigned.
- N-Hydroxylated Phenacetin [cytosol] → N-Hydroxylated Phenacetin [extracellular space]. beta-glucuronidase reaction product export N-Hydroxylated Phenacetin, no gene assigned.
- O2 [extracellular space] → O2 [cytosol]. O2 transport in via diffusion, no gene assigned.
- H+ [extracellular space] + O-Desmethylepigalantamine Glucuronide [extracellular space] → H+ [cytosol] + O-Desmethylepigalantamine Glucuronide [cytosol]. Glucuronate transport in via proton symport O-Desmethylepigalantamine Glucuronide, no gene assigned.
- O-Desmethylepigalantamine [cytosol] → O-Desmethylepigalantamine [extracellular space]. beta-glucuronidase reaction product export O-Desmethylepigalantamine, no gene assigned.
- H+ [extracellular space] + O-Desmethylgalantamine Glucuronide [extracellular space] → H+ [cytosol] + O-Desmethylgalantamine Glucuronide [cytosol]. Glucuronate transport in via proton symport O-Desmethylgalantamine Glucuronide, no gene assigned.
- O-Desmethylgalantamine [cytosol] → O-Desmethylgalantamine [extracellular space]. beta-glucuronidase reaction product export O-Desmethylgalantamine, no gene assigned.
- H+ [extracellular space] + Etravarine Monohydroxylated Glucuronide (M7) [extracellular space] → H+ [cytosol] + Etravarine Monohydroxylated Glucuronide (M7) [cytosol]. Glucuronate transport in via proton symport Etravarine Monohydroxylated Glucuronide (M7), no gene assigned.
- Etravarine Monohydroxylated (M1, M2, M3) [cytosol] → Etravarine Monohydroxylated (M1, M2, M3) [extracellular space]. beta-glucuronidase reaction product export Etravarine Monohydroxylated (M1  M2  M3), no gene assigned.
- H+ [extracellular space] + Phenobarbital O-Glucuronide [extracellular space] → H+ [cytosol] + Phenobarbital O-Glucuronide [cytosol]. Glucuronate transport in via proton symport Phenobarbital O-Glucuronide, no gene assigned.
- P-Hydroxyphenobarbital [cytosol] → P-Hydroxyphenobarbital [extracellular space]. beta-glucuronidase reaction product export P-Hydroxyphenobarbital, no gene assigned.
- ATP [cytosol] + H2O [cytosol] + Lead [cytosol] → ADP [cytosol] + H+ [cytosol] + Lead [extracellular space] + phosphate [cytosol]. Lead (Pb+2) ABC transporter, encoded by SAG1257 or SAG1262. MetaNetX MNXR94339.
- H+ [extracellular space] + L-phenylalanine [extracellular space] ⇌ H+ [cytosol] + L-phenylalanine [cytosol]. L-phenylalanine reversible transport via proton symport, no gene assigned. MetaNetX MNXR29122.
- H+ [extracellular space] + 3-(3-Hydroxyphenyl)Propionate Glucuronide [extracellular space] → H+ [cytosol] + 3-(3-Hydroxyphenyl)Propionate Glucuronide [cytosol]. Glucuronate transport in via proton symport 3-(3-Hydroxyphenyl)Propionate Glucuronide, no gene assigned.
- p-hydroxyphenylpropionic acid [cytosol] → p-hydroxyphenylpropionic acid [extracellular space]. beta-glucuronidase reaction product export 3-(3-hydroxyphenyl)propionate, no gene assigned.
- H+ [extracellular space] + Phenacetin Glucuronide [extracellular space] → H+ [cytosol] + Phenacetin Glucuronide [cytosol]. Glucuronate transport in via proton symport Phenacetin Glucuronide, no gene assigned.
- ATP [cytosol] + H2O [cytosol] + phosphate [extracellular space] → ADP [cytosol] + H+ [cytosol] + 2 phosphate [cytosol]. phosphate transport via ABC system (EC 3.6.3.27), encoded by (SAG1963 or SAG0988 or SAG0989) and (SAG0990 or SAG1964) and (SAG0992 or SAG1966) and (SAG1965 or SAG0991). MetaNetX MNXR4293.
- ATP [cytosol] + H2O [cytosol] + (R)-Pantothenate [extracellular space] → ADP [cytosol] + H+ [cytosol] + phosphate [cytosol] + (R)-Pantothenate [cytosol]. Pantothenate transport via ECF transporter, no gene assigned.
- H+ [extracellular space] + Probenecid Acyl Beta-D-Glucuronide [extracellular space] → H+ [cytosol] + Probenecid Acyl Beta-D-Glucuronide [cytosol]. Glucuronate transport in via proton symport Probenecid Acyl Beta-D-Glucuronide, no gene assigned.
- Probenecid [cytosol] → Probenecid [extracellular space]. beta-glucuronidase reaction product export Probenecid, no gene assigned.
- H+ [extracellular space] + Prontosil Glucuronide [extracellular space] → H+ [cytosol] + Prontosil Glucuronide [cytosol]. Glucuronate transport in via proton symport Prontosil Glucuronide, no gene assigned.
- Prontosil [cytosol] → Prontosil [extracellular space]. beta-glucuronidase reaction product export Prontosil, no gene assigned.
- H+ [extracellular space] + Propranolol Glucuronide [extracellular space] → H+ [cytosol] + Propranolol Glucuronide [cytosol]. Glucuronate transport in via proton symport Propranolol Glucuronide, no gene assigned.
- Propranolol [cytosol] → Propranolol [extracellular space]. beta-glucuronidase reaction product export Propranolol, no gene assigned.
- ATP [cytosol] + H2O [cytosol] + L-proline [extracellular space] → ADP [cytosol] + H+ [cytosol] + phosphate [cytosol] + L-proline [cytosol]. L-proline transport via ABC system, encoded by SAG2129 or SAG2130. MetaNetX MNXR4453.
- H+ [extracellular space] + Paroxetine Mii Glucuronide [extracellular space] → H+ [cytosol] + Paroxetine Mii Glucuronide [cytosol]. Glucuronate transport in via proton symport Paroxetine Mii Glucuronide, no gene assigned.
- Paroxetine Mii [cytosol] → Paroxetine Mii [extracellular space]. beta-glucuronidase reaction product export Paroxetine Mii, no gene assigned.
- H+ [extracellular space] + Paroxetine Mi Glucuronide [extracellular space] → H+ [cytosol] + Paroxetine Mi Glucuronide [cytosol]. Glucuronate transport in via proton symport Paroxetine Mi Glucuronide, no gene assigned.
- Paroxetine Mi [cytosol] → Paroxetine Mi [extracellular space]. beta-glucuronidase reaction product export Paroxetine Mi, no gene assigned.
- ATP [cytosol] + H2O [cytosol] + Putrescine [extracellular space] → ADP [cytosol] + H+ [cytosol] + phosphate [cytosol] + Putrescine [cytosol]. Putrescine-ABC transport (EC 3.6.3.31), encoded by unknown genes and SAG1108 and SAG1110 and SAG1111 and SAG1109 and unknown gene. MetaNetX MNXR29076.
- H+ [extracellular space] + pitavastatin-glucuronide [extracellular space] → H+ [cytosol] + pitavastatin-glucuronide [cytosol]. Glucuronate transport in via proton symport pitavastatin-glucuronide, no gene assigned.
- pitavastatin [cytosol] → pitavastatin [extracellular space]. beta-glucuronidase reaction product export pitavastatin, no gene assigned.
- H+ [extracellular space] + pravastatin glucuronide [extracellular space] → H+ [cytosol] + pravastatin glucuronide [cytosol]. Glucuronate transport in via proton symport pravastatin glucuronide, no gene assigned.
- pravastatin [cytosol] → pravastatin [extracellular space]. beta-glucuronidase reaction product export pravastatin, no gene assigned.
- ATP [cytosol] + H2O [cytosol] + Ubiquinone-8 [extracellular space] → ADP [cytosol] + H+ [cytosol] + phosphate [cytosol] + Ubiquinone-8 [cytosol]. Ubiquinone-8 uptake via ABC transporter, no gene assigned.
- H+ [extracellular space] + Lactam N-Glucuronide Of R406 [extracellular space] → H+ [cytosol] + Lactam N-Glucuronide Of R406 [cytosol]. Glucuronate transport in via proton symport Lactam N-Glucuronide Of R406, no gene assigned.
- R406 [cytosol] → R406 [extracellular space]. beta-glucuronidase reaction product export R406, no gene assigned.
- H+ [extracellular space] + Glucuronide R529 [extracellular space] → H+ [cytosol] + Glucuronide R529 [cytosol]. Glucuronate transport in via proton symport Glucuronide R529, no gene assigned.
- R529 [cytosol] → R529 [extracellular space]. beta-glucuronidase reaction product export R529, no gene assigned.
- Regorafenib [cytosol] → Regorafenib [extracellular space]. beta-glucuronidase reaction product export regorafenib, no gene assigned.
- H+ [extracellular space] + Repaglinide Acyl-Beta-D-Glucuronide [extracellular space] → H+ [cytosol] + Repaglinide Acyl-Beta-D-Glucuronide [cytosol]. Glucuronate transport in via proton symport Repaglinide Acyl-Beta-D-Glucuronide, no gene assigned.
- Repaglinide [cytosol] → Repaglinide [extracellular space]. beta-glucuronidase reaction product export Repaglinide, no gene assigned.
- H+ [extracellular space] + Riboflavin [extracellular space] ⇌ H+ [cytosol] + Riboflavin [cytosol]. riboflavin transport in via proton symport reversible, encoded by SAG1403. MetaNetX MNXR4624.
- H+ [extracellular space] + SKF 104557 Carbamyl Glucuronide [extracellular space] → H+ [cytosol] + SKF 104557 Carbamyl Glucuronide [cytosol]. Glucuronate transport in via proton symport SKF 104557 Carbamyl Glucuronide, no gene assigned.
- SKF 104557 (N-Despropyl Ropinirole) [cytosol] → SKF 104557 (N-Despropyl Ropinirole) [extracellular space]. beta-glucuronidase reaction product export SKF 104557  (N-Despropyl Ropinirole), no gene assigned.
- H+ [extracellular space] + SKF 96990 Glucuronide [extracellular space] → H+ [cytosol] + SKF 96990 Glucuronide [cytosol]. Glucuronate transport in via proton symport SKF 96990 Glucuronide, no gene assigned.
- SKF 96990 [cytosol] → SKF 96990 [extracellular space]. beta-glucuronidase reaction product export SKF 96990, no gene assigned.
- H+ [extracellular space] + SKF 89124 Glucuronide [extracellular space] → H+ [cytosol] + SKF 89124 Glucuronide [cytosol]. Glucuronate transport in via proton symport SKF 89124 Glucuronide, no gene assigned.
- Hydroxy Ropinirole [cytosol] → Hydroxy Ropinirole [extracellular space]. beta-glucuronidase reaction product export Hydroxy Ropinirole, no gene assigned.
- H+ [extracellular space] + rosuvastatin-glucuronide [extracellular space] → H+ [cytosol] + rosuvastatin-glucuronide [cytosol]. Glucuronate transport in via proton symport rosuvastatin-glucuronide, no gene assigned.
- rosuvastatin [cytosol] → rosuvastatin [extracellular space]. beta-glucuronidase reaction product export rosuvastatin, no gene assigned.
- R-6-Hydroxywarfarin Glucuronate [extracellular space] + H+ [extracellular space] → R-6-Hydroxywarfarin Glucuronate [cytosol] + H+ [cytosol]. Glucuronate transport in via proton symport R-6-Hydroxywarfarin Glucuronate, no gene assigned.
- R-6-Hydroxywarfarin [cytosol] → R-6-Hydroxywarfarin [extracellular space]. beta-glucuronidase reaction product export R-6-Hydroxywarfarin, no gene assigned.
- R-7-Hydroxy Warfarin Glucuronate [extracellular space] + H+ [extracellular space] → R-7-Hydroxy Warfarin Glucuronate [cytosol] + H+ [cytosol]. Glucuronate transport in via proton symport R-7-Hydroxy Warfarin Glucuronate, no gene assigned.
- R-7-Hydroxywarfarin [cytosol] → R-7-Hydroxywarfarin [extracellular space]. beta-glucuronidase reaction product export R-7-Hydroxywarfarin, no gene assigned.
- R-8-Hydroxywarfarin Glucuronate [extracellular space] + H+ [extracellular space] → R-8-Hydroxywarfarin Glucuronate [cytosol] + H+ [cytosol]. Glucuronate transport in via proton symport R-8-Hydroxywarfarin Glucuronate, no gene assigned.
- R-8-Hydroxywarfarin [cytosol] → R-8-Hydroxywarfarin [extracellular space]. beta-glucuronidase reaction product export R-8-Hydroxywarfarin, no gene assigned.
- Phosphoenolpyruvate [cytosol] + Salicin [extracellular space] → Pyruvate [cytosol] + Salicin 6-phosphate [cytosol]. salicin transport via PEP:Pyr PTS, encoded by (SAG0790 or SAG0282) and unknown gene and (SAG0282 or SAG0790) and (SAG0790 or SAG0282) and SAG0822. MetaNetX MNXR55898.
- Phosphoenolpyruvate [cytosol] + D-glucitol [extracellular space] → Pyruvate [cytosol] + D-Sorbitol 6-phosphate [cytosol]. D sorbitol transport via PEPPyr PTS, encoded by SAG0822 and unknown genes. MetaNetX MNXR4785.
- Sb-611855 (Intermediate Of M3) [cytosol] → Sb-611855 (Intermediate Of M3) [extracellular space]. beta-glucuronidase reaction product export Sb-611855 (Intermediate Of M3), no gene assigned.
- Sb_Y (Intermediate Of M4) [cytosol] → Sb_Y (Intermediate Of M4) [extracellular space]. beta-glucuronidase reaction product export Sb_Y (Intermediate Of M4), no gene assigned.
- H+ [extracellular space] + SCH 488128 [extracellular space] → H+ [cytosol] + SCH 488128 [cytosol]. Glucuronate transport in via proton symport SCH 488128, no gene assigned.
- H+ [extracellular space] + SCH 57871 Glucuronide [extracellular space] → H+ [cytosol] + SCH 57871 Glucuronide [cytosol]. Glucuronate transport in via proton symport SCH 57871 Glucuronide, no gene assigned.
- SCH 57871 [cytosol] → SCH 57871 [extracellular space]. beta-glucuronidase reaction product export SCH 57871, no gene assigned.
- H+ [extracellular space] + L-serine [extracellular space] ⇌ H+ [cytosol] + L-serine [cytosol]. L-serine reversible transport via proton symport, no gene assigned. MetaNetX MNXR104352.
- H+ [extracellular space] + Nw 1689 Acyl Glucuronide [extracellular space] → H+ [cytosol] + Nw 1689 Acyl Glucuronide [cytosol]. Glucuronate transport in via proton symport Nw 1689 Acyl Glucuronide, no gene assigned.
- Nw 1689 (N-Dealkylated Safinamide) [cytosol] → Nw 1689 (N-Dealkylated Safinamide) [extracellular space]. beta-glucuronidase reaction product export Nw 1689 (N-Dealkylated Safinamide), no gene assigned.
- H+ [extracellular space] + Sulfathiazole Glucuronide [extracellular space] → H+ [cytosol] + Sulfathiazole Glucuronide [cytosol]. Glucuronate transport in via proton symport Sulfathiazole Glucuronide, no gene assigned.
- Sulfathiazole [cytosol] → Sulfathiazole [extracellular space]. beta-glucuronidase reaction product export Sulfathiazole, no gene assigned.
- H+ [extracellular space] + simvastatin-acyl-glucuronide [extracellular space] → H+ [cytosol] + simvastatin-acyl-glucuronide [cytosol]. Glucuronate transport in via proton symport simvastatin-acyl-glucuronide, no gene assigned.
- H+ [extracellular space] + 2-Sulfamoylacetylphenol Glucuronide [extracellular space] → H+ [cytosol] + 2-Sulfamoylacetylphenol Glucuronide [cytosol]. Glucuronate transport in via proton symport 2-Sulfamoylacetylphenol Glucuronide, no gene assigned.
- 2-Sulfamoylacetylphenol [cytosol] → 2-Sulfamoylacetylphenol [extracellular space]. beta-glucuronidase reaction product export 2-Sulfamoylacetylphenol, no gene assigned.
- simvastatin dihydroxy acid form [cytosol] → simvastatin dihydroxy acid form [extracellular space]. beta-glucuronidase reaction product export simvastatin dihydroxy acid form, no gene assigned.
- H+ [extracellular space] + SN38 glucuronide [extracellular space] → H+ [cytosol] + SN38 glucuronide [cytosol]. Glucuronate transport in via proton symport SN38 glucuronide, no gene assigned.
- SN-38 [cytosol] → SN-38 [extracellular space]. beta-glucuronidase reaction product export SN-38 (active metabolite of irinotecan), no gene assigned.
- H+ [extracellular space] + sulfate [extracellular space] ⇌ H+ [cytosol] + sulfate [cytosol]. sulfate transport in via proton symport, no gene assigned. MetaNetX MNXR4870.
- ATP [cytosol] + H2O [cytosol] + Spermidine [extracellular space] → ADP [cytosol] + H+ [cytosol] + phosphate [cytosol] + Spermidine [cytosol]. spermidine transport via ABC system (EC 3.6.3.31), encoded by SAG1109 and SAG1111 and SAG1110 and unknown gene and SAG1108 and unknown genes. MetaNetX MNXR29075.
- H+ [extracellular space] + Sulfinpyrazone Glucuronide [extracellular space] → H+ [cytosol] + Sulfinpyrazone Glucuronide [cytosol]. Glucuronate transport in via proton symport Sulfinpyrazone Glucuronide, no gene assigned.
- H+ [extracellular space] + Sulfinpyrazone Sulfone Glucuronide [extracellular space] → H+ [cytosol] + Sulfinpyrazone Sulfone Glucuronide [cytosol]. Glucuronate transport in via proton symport Sulfinpyrazone Sulfone Glucuronide, no gene assigned.
- Sulfinpyrazone Sulfone [cytosol] → Sulfinpyrazone Sulfone [extracellular space]. beta-glucuronidase reaction product export Sulfinpyrazone Sulfone, no gene assigned.
- Sulfinpyrazone [cytosol] → Sulfinpyrazone [extracellular space]. beta-glucuronidase reaction product export Sulfinpyrazone, no gene assigned.
- H+ [extracellular space] + Sitagliptin M3 (Ether Glucuronide Conjugate Of A Hydroxylated Derivative) [extracellular space] → H+ [cytosol] + Sitagliptin M3 (Ether Glucuronide Conjugate Of A Hydroxylated Derivative) [cytosol]. Glucuronate transport in via proton symport Sitagliptin M3 (Ether Glucuronide Conjugate Of A Hydroxylated Derivative), no gene assigned.
- H+ [extracellular space] + Sitagliptin M4 (N-Carbomyl Glucuronide Conjugate) [extracellular space] → H+ [cytosol] + Sitagliptin M4 (N-Carbomyl Glucuronide Conjugate) [cytosol]. Glucuronate transport in via proton symport Sitagliptin M4 (N-Carbomyl Glucuronide Conjugate), no gene assigned.
- Sitagliptin [cytosol] → Sitagliptin [extracellular space]. beta-glucuronidase reaction product export Sitagliptin, no gene assigned.
- Succinate [cytosol] ⇌ Succinate [extracellular space]. Succinate transport via diffusion, no gene assigned.
- Phosphoenolpyruvate [cytosol] + Sucrose [extracellular space] → Pyruvate [cytosol] + Sucrose 6-phosphate [cytosol]. sucrose transport via PEP:Pyr PTS (EC 2.7.1.69), encoded by SAG0822 and SAG1690 and unknown gene and SAG1690. MetaNetX MNXR4963.
- S-4-Hydroxywarfarin Glucuronate [extracellular space] + H+ [extracellular space] → S-4-Hydroxywarfarin Glucuronate [cytosol] + H+ [cytosol]. Glucuronate transport in via proton symport S-4-Hydroxywarfarin Glucuronate, no gene assigned.
- S-4-Hydroxywarfarin [cytosol] → S-4-Hydroxywarfarin [extracellular space]. beta-glucuronidase reaction product export S-4-Hydroxywarfarin, no gene assigned.
- S-6-Hydroxywarfarin Glucuronate [extracellular space] + H+ [extracellular space] → S-6-Hydroxywarfarin Glucuronate [cytosol] + H+ [cytosol]. Glucuronate transport in via proton symport S-6-Hydroxywarfarin Glucuronate, no gene assigned.
- S-6-Hydroxywarfarin [cytosol] → S-6-Hydroxywarfarin [extracellular space]. beta-glucuronidase reaction product export S-6-Hydroxywarfarin, no gene assigned.
- H+ [extracellular space] + N-(2-Methyl-3-Chlorophenyl)-Anthranilic Acid [extracellular space] → H+ [cytosol] + N-(2-Methyl-3-Chlorophenyl)-Anthranilic Acid [cytosol]. Glucuronate transport in via proton symport N-(2-Methyl-3-Chlorophenyl)-Anthranilic Acid, no gene assigned.
- H+ [extracellular space] + Troglitazone Glucuronide [extracellular space] → H+ [cytosol] + Troglitazone Glucuronide [cytosol]. Glucuronate transport in via proton symport Troglitazone Glucuronide, no gene assigned.
- Troglitazone [cytosol] → Troglitazone [extracellular space]. beta-glucuronidase reaction product export Troglitazone, no gene assigned.
- ATP [cytosol] + H2O [cytosol] + Thiamin [extracellular space] → ADP [cytosol] + H+ [cytosol] + phosphate [cytosol] + Thiamin [cytosol]. thiamine transport via ABC system, encoded by 208435.3.823.peg. MetaNetX MNXR5051.
- H+ [extracellular space] + L-threonine [extracellular space] ⇌ H+ [cytosol] + L-threonine [cytosol]. L-threonine reversible transport via proton symport, no gene assigned. MetaNetX MNXR5067.
- thiomethyl-sulphoxide-conjugate-acetaminophen [cytosol] → thiomethyl-sulphoxide-conjugate-acetaminophen [extracellular space]. beta-glucuronidase reaction product export thiomethyl-sulphoxide-conjugate-acetaminophen, no gene assigned.
- Tolfenamic Acid 1A [cytosol] → Tolfenamic Acid 1A [extracellular space]. beta-glucuronidase reaction product export Tolfenamic Acid 1A, no gene assigned.
- Tolfenamic Acid 1B [cytosol] → Tolfenamic Acid 1B [extracellular space]. beta-glucuronidase reaction product export Tolfenamic Acid 1B, no gene assigned.
- Tolfenamic Acid 1X [cytosol] → Tolfenamic Acid 1X [extracellular space]. beta-glucuronidase reaction product export Tolfenamic Acid 1X, no gene assigned.
- Tolfenamic Acid 2A [cytosol] → Tolfenamic Acid 2A [extracellular space]. beta-glucuronidase reaction product export Tolfenamic Acid 2A, no gene assigned.
- Tolfenamic Acid 2 [cytosol] → Tolfenamic Acid 2 [extracellular space]. beta-glucuronidase reaction product export Tolfenamic Acid 2, no gene assigned.
- Tolfenamic Acid 3 [cytosol] → Tolfenamic Acid 3 [extracellular space]. beta-glucuronidase reaction product export Tolfenamic Acid 3, no gene assigned.
- Tolfenamic Acid 4 [cytosol] → Tolfenamic Acid 4 [extracellular space]. beta-glucuronidase reaction product export Tolfenamic Acid 4, no gene assigned.
- H+ [extracellular space] + N-(2-Hydroxymethyl-3-Chlorophenyl)-Anthranilic Acid [extracellular space] → H+ [cytosol] + N-(2-Hydroxymethyl-3-Chlorophenyl)-Anthranilic Acid [cytosol]. Glucuronate transport in via proton symport N-(2-Hydroxymethyl-3-Chlorophenyl)-Anthranilic Acid, no gene assigned.
- H+ [extracellular space] + N-(2-Hydroxymethyl-3-Chloro-4-Hydroxyphenyl)-Anthranilic Acid [extracellular space] → H+ [cytosol] + N-(2-Hydroxymethyl-3-Chloro-4-Hydroxyphenyl)-Anthranilic Acid [cytosol]. Glucuronate transport in via proton symport N-(2-Hydroxymethyl-3-Chloro-4-Hydroxyphenyl)-Anthranilic Acid, no gene assigned.
- H+ [extracellular space] + N-(2-Formyl-3-Chlorophenyl) Anthranilic Acid [extracellular space] → H+ [cytosol] + N-(2-Formyl-3-Chlorophenyl) Anthranilic Acid [cytosol]. Glucuronate transport in via proton symport N-(2-Formyl-3-Chlorophenyl) Anthranilic Acid, no gene assigned.
- H+ [extracellular space] + Tolfenamic Acid M4A [extracellular space] → H+ [cytosol] + Tolfenamic Acid M4A [cytosol]. Glucuronate transport in via proton symport Tolfenamic Acid M4A, no gene assigned.
- H+ [extracellular space] + N-(2-Methyl-3- Chloro-4-Hydroxyphenyl)-Anthranilic Acid [extracellular space] → H+ [cytosol] + N-(2-Methyl-3- Chloro-4-Hydroxyphenyl)-Anthranilic Acid [cytosol]. Glucuronate transport in via proton symport N-(2-Methyl-3- Chloro-4-Hydroxyphenyl)-Anthranilic Acid, no gene assigned.
- H+ [extracellular space] + Tolfenamic Acid M5A [extracellular space] → H+ [cytosol] + Tolfenamic Acid M5A [cytosol]. Glucuronate transport in via proton symport Tolfenamic Acid M5A, no gene assigned.
- H+ [extracellular space] + Tolfenamic Acid M5B [extracellular space] → H+ [cytosol] + Tolfenamic Acid M5B [cytosol]. Glucuronate transport in via proton symport Tolfenamic Acid M5B, no gene assigned.
- H+ [extracellular space] + N-(2-Carboxy-3-Chlorophenyl)-Anthranilic Acid [extracellular space] → H+ [cytosol] + N-(2-Carboxy-3-Chlorophenyl)-Anthranilic Acid [cytosol]. Glucuronate transport in via proton symport N-(2-Carboxy-3-Chlorophenyl)-Anthranilic Acid, no gene assigned.
- H+ [extracellular space] + N-(2-Methyl-3-Chloro-4-Metoxyphenyl)-Anthranilic Acid [extracellular space] → H+ [cytosol] + N-(2-Methyl-3-Chloro-4-Metoxyphenyl)-Anthranilic Acid [cytosol]. Glucuronate transport in via proton symport N-(2-Methyl-3-Chloro-4-Metoxyphenyl)-Anthranilic Acid, no gene assigned.
- Tolfenamic Acid [cytosol] → Tolfenamic Acid [extracellular space]. beta-glucuronidase reaction product export Tolfenamic Acid, no gene assigned.
- H+ [extracellular space] + Telmisartan Glucuronide [extracellular space] → H+ [cytosol] + Telmisartan Glucuronide [cytosol]. Glucuronate transport in via proton symport Telmisartan Glucuronide, no gene assigned.
- Telmisartan [cytosol] → Telmisartan [extracellular space]. beta-glucuronidase reaction product export Telmisartan, no gene assigned.
- thiomethyl-conjugate-acetaminophen [cytosol] → thiomethyl-conjugate-acetaminophen [extracellular space]. beta-glucuronidase reaction product export thiomethyl-conjugate-acetaminophen, no gene assigned.
- H+ [extracellular space] + Tolcapone N-Acetyl Amino Glucuronide [extracellular space] → H+ [cytosol] + Tolcapone N-Acetyl Amino Glucuronide [cytosol]. Glucuronate transport in via proton symport Tolcapone N-Acetyl Amino Glucuronide, no gene assigned.
- Tolcapone N-Acetyl Amino Metabolite [cytosol] → Tolcapone N-Acetyl Amino Metabolite [extracellular space]. beta-glucuronidase reaction product export Tolcapone N-Acetyl Amino Metabolite, no gene assigned.
- H+ [extracellular space] + Tolcapone Amine Glucuronide [extracellular space] → H+ [cytosol] + Tolcapone Amine Glucuronide [cytosol]. Glucuronate transport in via proton symport Tolcapone Amine Glucuronide, no gene assigned.
- Tolcapone Amine Derivative [cytosol] → Tolcapone Amine Derivative [extracellular space]. beta-glucuronidase reaction product export Tolcapone Amine Derivative, no gene assigned.
- H+ [extracellular space] + Tolcapone 3-Beta-D-Glucuronide [extracellular space] → H+ [cytosol] + Tolcapone 3-Beta-D-Glucuronide [cytosol]. Glucuronate transport in via proton symport Tolcapone 3-Beta-D-Glucuronide, no gene assigned.
- Tolcapone [cytosol] → Tolcapone [extracellular space]. beta-glucuronidase reaction product export Tolcapone?è, no gene assigned.
- Tempol Hydroxylamine [cytosol] → Tempol Hydroxylamine [extracellular space]. beta-glucuronidase reaction product export Tempol Hydroxylamine, no gene assigned.
- H+ [extracellular space] + Tempol 1-O-Glucuronide And 4-O-Glucoside [extracellular space] → H+ [cytosol] + Tempol 1-O-Glucuronide And 4-O-Glucoside [cytosol]. Glucuronate transport in via proton symport Tempol 1-O-Glucuronide And 4-O-Glucoside, no gene assigned.
- H+ [extracellular space] + Tempol 4-O-Glucuronide [extracellular space] → H+ [cytosol] + Tempol 4-O-Glucuronide [cytosol]. Glucuronate transport in via proton symport Tempol 4-O-Glucuronide, no gene assigned.
- Tempol 4-O-Glucoside [cytosol] → Tempol 4-O-Glucoside [extracellular space]. beta-glucuronidase reaction product export Tempol 4-O-Glucoside, no gene assigned.
- Phosphoenolpyruvate [cytosol] + Trehalose [extracellular space] → Pyruvate [cytosol] + alpha,alpha-Trehalose 6-phosphate [cytosol]. trehalose transport via PEP:Pyr PTS (EC 2.7.1.69), encoded by SAG0822 and SAG0192 and SAG0192 and unknown gene. MetaNetX MNXR5126.
- H+ [extracellular space] + L-tryptophan [extracellular space] ⇌ H+ [cytosol] + L-tryptophan [cytosol]. L-tryptophan reversible transport via proton symport, no gene assigned. MetaNetX MNXR5145.
- H+ [extracellular space] + thiomethyl-sulphoxide-acetaminophen-glucuronide [extracellular space] → H+ [cytosol] + thiomethyl-sulphoxide-acetaminophen-glucuronide [cytosol]. Glucuronate transport in via proton symport thiomethyl-sulphoxide-acetaminophen-glucuronide, no gene assigned.
- H+ [extracellular space] + L-tyrosine [extracellular space] ⇌ H+ [cytosol] + L-tyrosine [cytosol]. L-tyrosine reversible transport via proton symport, no gene assigned. MetaNetX MNXR5180.
- H+ [extracellular space] + uracil [extracellular space] → H+ [cytosol] + uracil [cytosol]. uracil transport in via proton symport, encoded by SAG1144 or NP_688153.1.
- ATP [cytosol] + H2O [cytosol] + L-valine [extracellular space] → ADP [cytosol] + H+ [cytosol] + phosphate [cytosol] + L-valine [cytosol]. L-valine transport via ABC system, encoded by 208435.3.1587_24.peg or 208435.3.1588_25.peg or 208435.3.1589_26.peg or 208435.3.1590_23.peg or 208435.3.1591_22.peg. MetaNetX MNXR5322.
- L-valine [extracellular space] ⇌ L-valine [cytosol]. L-Valine Transport via Diffusion (Extracellular to Cytosol), encoded by 208435.3.2054_29.peg. MetaNetX MNXR105190.
- H+ [extracellular space] + L-valine [extracellular space] → H+ [cytosol] + L-valine [cytosol]. L valine transport in via proton symport, encoded by SAG1636 or SAG1556.
- Sodium [extracellular space] + L-valine [extracellular space] → Sodium [cytosol] + L-valine [cytosol]. L-Valine Transport in via Sodium Symport, encoded by 208435.3.1647_27.peg. MetaNetX MNXR105189.
- H+ [extracellular space] + Xanthine [extracellular space] → H+ [cytosol] + Xanthine [cytosol]. xanthine transport in via proton symport, encoded by 208435.3.1093.peg.
- Chloride [extracellular space] ⇌ Chloride [cytosol]. Major Facilitator(MFS) TCDB:2.A.1.14.6, encoded by SAG1179 or SAG0541. MetaNetX MNXR1218.
- 1,4-Dihydroxy-2-naphthoate [extracellular space] ⇌ 1,4-Dihydroxy-2-naphthoate [cytosol]. Transport of 1,4-Dihydroxy-2-naphthoate, hypothetical reaction, no gene assigned.
- ATP [cytosol] + Cu2+ [extracellular space] + H2O [cytosol] → ADP [cytosol] + Cu2+ [cytosol] + H+ [cytosol] + phosphate [cytosol]. Copper transport via ABC system (EC 3.6.3.4), encoded by SAG1262 or SAG1257 or SAG0385. MetaNetX MNXR19990.
- ATP [cytosol] + Cu2+ [cytosol] + H2O [cytosol] → ADP [cytosol] + Cu2+ [extracellular space] + H+ [cytosol] + phosphate [cytosol]. Copper export via ATPase (EC 3.6.3, 3.6.3.4), encoded by SAG1262 or SAG1257 or SAG0385. MetaNetX MNXR19990.
- H+ [extracellular space] + Hesperetin 3-O-Glucuronide (Aglycone Of Hesperidin) [extracellular space] → H+ [cytosol] + Hesperetin 3-O-Glucuronide (Aglycone Of Hesperidin) [cytosol]. Glucuronate transport in via proton symport Hesperetin 3-O-Glucuronide (Aglycone Of Hesperidin), no gene assigned.
- Hesperetin 3-O-Glucuronide (Aglycone Of Hesperidin) [cytosol] → Hesperetin 3-O-Glucuronide (Aglycone Of Hesperidin) [extracellular space]. beta-glucuronidase reaction product export Hesperetin 3-O-Glucuronide (Aglycone Of Hesperidin), no gene assigned.
- H+ [extracellular space] + Hesperetin 7-O-Glucuronide (Aglycone Of Hesperidin) [extracellular space] → H+ [cytosol] + Hesperetin 7-O-Glucuronide (Aglycone Of Hesperidin) [cytosol]. Glucuronate transport in via proton symport Hesperetin 7-O-Glucuronide (Aglycone Of Hesperidin), no gene assigned.
- Hesperetin 7-O-Glucuronide (Aglycone Of Hesperidin) [cytosol] → Hesperetin 7-O-Glucuronide (Aglycone Of Hesperidin) [extracellular space]. beta-glucuronidase reaction product export Hesperetin 7-O-Glucuronide (Aglycone Of Hesperidin), no gene assigned.
- ATP [cytosol] + H2O [cytosol] + magnesium [extracellular space] → ADP [cytosol] + H+ [cytosol] + magnesium [cytosol] + phosphate [cytosol]. magnesium transport via ABC system (EC 3.6.3.2), no gene assigned. MetaNetX MNXR3513.
- magnesium [cytosol] ⇌ magnesium [extracellular space]. magnesium transport in/out via permease (no H+), encoded by SAG0447 or SAG1711 or SAG0875. MetaNetX MNXR3516.
- ATP [cytosol] + H2O [cytosol] + D-ribose [cytosol] → ADP [cytosol] + H+ [cytosol] + phosphate [cytosol] + D-ribose [extracellular space]. D-ribose transport out via ABC system, encoded by SAG0117 and SAG0115 and SAG0114 and SAG0116. MetaNetX MNXR69860.
- ATP [cytosol] + H2O [cytosol] + D-ribose [extracellular space] → ADP [cytosol] + H+ [cytosol] + phosphate [cytosol] + D-ribose [cytosol]. D-ribose transport via ABC system (EC 3.6.3.17), encoded by SAG0115 and SAG0114 and SAG0116 and SAG0117. MetaNetX MNXR69860.
- H+ [extracellular space] + N-(2-Methyl-3-Chloro-5-Hydroxyphenyl)-Anthranilic Acid [extracellular space] → H+ [cytosol] + N-(2-Methyl-3-Chloro-5-Hydroxyphenyl)-Anthranilic Acid [cytosol]. Glucuronate transport in via proton symport N-(2-Methyl-3-Chloro-5-Hydroxyphenyl)-Anthranilic Acid, no gene assigned.
- N-(2-Methyl-3-Chloro-5-Hydroxyphenyl)-Anthranilic Acid [cytosol] → N-(2-Methyl-3-Chloro-5-Hydroxyphenyl)-Anthranilic Acid [extracellular space]. beta-glucuronidase reaction product export N-(2-Methyl-3-Chloro-5-Hydroxyphenyl)-Anthranilic Acid, no gene assigned.

Subsystem: Transport, extracellular